One subsystem of oxidative_stress_state (tracykuper/mimics), a genome-scale metabolic model of Pseudomonas aeruginosa UCBPP-PA14: 31 reactions.

Boundary reactions, default, both ways: CO2; Glycine; H+; L-Alanine; L-Glutamate; L-Proline; L-Serine; L-Tryptophan; Ornithine.
Boundary reactions, default, closed by default: D-Glucose; D-Ribose; Nitrate.
Boundary reactions, default, enters the system: Fe2+; H2O; L-Arginine; L-Aspartate; L-Histidine; L-Isoleucine; L-Leucine; L-Lysine; L-Methionine; L-Phenylalanine; L-Threonine; L-Tyrosine; L-Valine; O2; Sulfate.
Boundary reactions, default, leaves the system: NH3; N2; PPi; Propionate.

Subsystem: Exchange